Pathway: Nucleotide excision repair - Mesorhizobium sp. M9A.F.Ca.ET.002.03.1.2
KEGG pathway mesm03420
Organism: Mesorhizobium sp. M9A.F.Ca.ET.002.03.1.2 (Prokaryotes > Bacteria > Alphaproteobacteria > Mesorhizobium)
Projected from a reference pathway through KEGG orthologs, so not all of it need apply to this organism.
Class: Genetic Information Processing > Replication and repair

Genes
mfd (EJ066_22375): transcription-repair coupling factor [K03723; EC 5.6.2.4]
uvrA (EJ066_22710): excinuclease ABC subunit UvrA [K03701]
uvrB (EJ066_00710): excinuclease ABC subunit UvrB [K03702]
uvrC (EJ066_19275): excinuclease ABC subunit UvrC [K03703]
EJ066_19350: ATP-dependent helicase [K03657; EC 5.6.2.4]
EJ066_26610: ATP-dependent DNA helicase [K03657; EC 5.6.2.4]
polA (EJ066_02860): DNA polymerase I [K02335; EC 2.7.7.7]
ligA (EJ066_26710): NAD-dependent DNA ligase LigA [K01972; EC 6.5.1.2]
